102618.7 (emmamglass/Bacterial_Pathogens_GENRE_Database): Propanoate metabolism
Organism: Helicobacter pylori NCTC 11637 = CCUG 17874 = ATCC 43504 = JCM 12093
6 reactions and 13 genes.
The model file names no subsystems; reactions are grouped by the subsystem or pathway that their identifiers have in BiGG, VMH, KEGG or MetaCyc, so a group may be only a fragment of its pathway.
Identifiers like hpy:HP1109 are KEGG genes, often of other species, which seem to stand in for this genome's matching genes.

reaction | equation | compartment | EC | gene rule | PMID
rxn14178_c: 2-oxobutanoate:ferredoxin 2-oxidoreductase (CoA-propanoylating) | 2-Oxobutyrate + CoA + 2 Oxidizedferredoxin <-> Propionyl-CoA + CO2 + H+ + 2 Reducedferredoxin | cytosol | 1.2.7.1, 1.2.7.2 | hpy:HP1109 or hpy:HP1111 or hpj:jhp_1035 or hpyj:HPOKI898_05845 | -
rxn28107_c: PTAALT-RXN | Phosphate + Propionyl-CoA <-> Propionyl phosphate + CoA | cytosol | 2.3.1.-, 2.3.1.222, 2.3.1.8 | hpn:HPIN_04600 or hpp:HPP12_0903 or hpl:HPB8_647 | -
rxn28091_c: ATP:propanoate phosphotransferase | Propionate + ATP <-> ADP + Propionyl phosphate | cytosol | 2.7.2.1, 2.7.2.15 | heo:C694_04640 or hpyo:HPOK113_0910 or hpy:HP0903m | -
rxn35424_c: Propionyladenylate:Coa Propionyltransferase | CoA + Propionyladenylate <-> AMP + H+ + Propionyl-CoA | cytosol | 6.2.1.1, 6.2.1.17 | lok:Loa_02491 or hpp:HPP12_0399 | -
rxn35418_c: ATP:propanoate adenyltransferase | ATP + Propionate -> Propionyladenylate + PPi | cytosol | 6.2.1.1, 6.2.1.17 | lok:Loa_02491 or hpp:HPP12_0399 | -
rxn33789_c: 2-Methylisocitrate Dehydratase | cis-2-Methylaconitate + H2O <-> Methylisocitrate | cytosol | 4.2.1.99 | hpy:HP0779 | -